Ubiquinone and other terpenoid-quinone biosynthesis in an organism or community that the file does not name
Subsystem of 1496.5988.PATRIC.KEGGprot.bhi (csbl/cdifficile_diet_interactions), a genome-scale metabolic model of an organism or community that the file does not name. It holds 15 reactions and 27 genes.
The model file names no subsystems; reactions are grouped by the subsystem or pathway that their identifiers have in BiGG, VMH, KEGG or MetaCyc, so a group may be only a fragment of its pathway.
The model names genes by KEGG entries, such as syp:SYNPCC7002_A1791. These are probably homologs, not this organism's own genes.

1. RXN-2562, EC 2.1.1.95
   delta-Tocopherol + S-Adenosyl-L-methionine => beta-Tocopherol + S-Adenosyl-homocysteine + H+  (cytosol)
   Genes: syp:SYNPCC7002_A1791 or plp:Ple7327_2620

2. R05614, EC 2.1.1.64
   2-Octaprenyl-3-methyl-5-hydroxy-6-methoxy-1,4-benzoquinone + S-Adenosyl-L-methionine <=> Ubiquinone-8 + S-Adenosyl-homocysteine + 3 H+  (cytosol)
   Genes: bsaf:BSL056_18985 or caci:CLOAM1842 or dmz:X794_02625 or abao:BEQ56_10890

3. S-Adenosyl-L-Methionine:3-(All-Trans-Octaprenyl)Benzene-1,2-Diol 2-O-Methyltransferase, EC 2.1.1.222
   2-Octaprenyl-6-hydroxyphenol + S-Adenosyl-L-methionine <=> 2-Octaprenyl-6-methoxyphenol + S-Adenosyl-homocysteine + H+  (cytosol)
   Genes: bsaf:BSL056_18985 or caci:CLOAM1842 or dmz:X794_02625 or abao:BEQ56_10890

4. S-Adenosyl-L-Methionine:3-Polyprenylcatechol 1-O-Methyltransferase;, EC 2.1.1.-, 2.1.1.222
   3-Polyprenylcatechol + S-Adenosyl-L-methionine <=> 2-Polyprenyl-6-methoxyphenol + S-Adenosyl-homocysteine + H+  (cytosol)
   Genes: bsaf:BSL056_18985 or caci:CLOAM1842 or dmz:X794_02625 or abao:BEQ56_10890

5. R08781, EC 2.1.1.114, 2.1.1.64
   2-Polyprenyl-3-methyl-5-hydroxy-6-methoxy-1,4-benzoquinone + S-Adenosyl-L-methionine <=> Q + S-Adenosyl-homocysteine  (cytosol)
   Genes: bsaf:BSL056_18985 or caci:CLOAM1842 or dmz:X794_02625 or abao:BEQ56_10890

6. R08774, EC 2.1.1.201
   2-Polyprenyl-6-methoxy-1,4-benzoquinone + S-Adenosyl-L-methionine <=> 2-Polyprenyl-3-methyl-6-methoxy-1,4-benzoquinone + S-Adenosyl-homocysteine + H+  (cytosol)
   Genes: sali:L593_04045 or ppac:PAP_00210 or abat:CFX1CAM_1193

7. S-Adenosyl-L-Methione:Demethylmenaquinone Methyltransferase, EC 2.1.1.163
   2dmmq7 + S-Adenosyl-L-methionine <=> S-Adenosyl-homocysteine + H+ + mql7  (cytosol)
   Genes: sali:L593_04045 or ppac:PAP_00210 or abat:CFX1CAM_1193

8. S-adenosyl-L-methione:demethylmenaquinol methyltransferase, EC 2.1.1.163
   Demethylmenaquinol + S-Adenosyl-L-methionine <=> S-Adenosyl-homocysteine + H+ + Menaquinol  (cytosol)
   Genes: sali:L593_04045 or ppac:PAP_00210 or abat:CFX1CAM_1193

9. Nadh:Menaquinone Oxidoreductase, EC 1.6.5.2
   mql7 + NADH + H+ <=> Menaquinol + NAD  (cytosol)
   Genes: dwd:DSCW_49790 or bbp:BBPR_1114 or mhi:Mhar_2273 or rpj:N234_36945 or cdc:CD196_1330 or cdf:CD630_08100 or dto:TOL2_C35980 or dat:HRM2_16600

10. S-adenosyl-L-methionine:gamma-tocopherol 5-O-methyltransferase, EC 2.1.1.95
   gamma-Tocopherol + S-Adenosyl-L-methionine => Vitamin E + S-Adenosyl-homocysteine + H+  (cytosol)
   Genes: syp:SYNPCC7002_A1791 or plp:Ple7327_2620

11. 4-hydroxy-3-polyprenylbenzoate carboxy-lyase, EC 4.1.1.-
   2-Polyprenylphenol + CO2 <=> 4-Hydroxy-3-polyprenylbenzoate + H+  (cytosol)
   Genes: din:Selin_2041

12. Tyrosine Transaminase, EC 2.6.1.1, 2.6.1.5, 2.6.1.57
   L-Tyrosine + 2-Oxoglutarate <=> p-hydroxyphenylpyruvate + L-Glutamate  (cytosol)
   Genes: tep:TepRe1_2041 or cdf:CD630_22000 or cdf:CD630_01070 or cdf:CD630_13390 or cdf:CD630_15490 or mdv:C5Q96_00430 or pdc:CDIF630_03092 or cdf:CD630_23820

13. 4-Hydroxyphenylpyruvate-Dioxygenase-Rxn.E, EC 1.13.11.27
   O2 + p-hydroxyphenylpyruvate => Homogentisate + CO2  (cytosol)
   Genes: eta:ETA_15010

14. rxn03397_c, EC 2.1.1.201
   2-Octaprenyl-6-methoxy-1,4-benzoquinone + S-Adenosyl-L-methionine => 2-Octaprenyl-3-methyl-6-methoxy-1,4-benzoquinone + S-Adenosyl-homocysteine + H+  (cytosol)
   Genes: sali:L593_04045 or ppac:PAP_00210 or abat:CFX1CAM_1193

15. rxn04674, EC 2.1.1.163
   Demethylphylloquinone + S-Adenosyl-L-methionine => Vitamin K1 + S-Adenosyl-homocysteine + H+  (cytosol)
   Genes: sali:L593_04045 or ppac:PAP_00210 or abat:CFX1CAM_1193